GCF_027691005.1 (pascalaldo/bigg_models_data): Lipid Metabolism
Organism: an organism or community that the file does not name
3 reactions and 3 genes.
The model file names no subsystems; reactions are grouped by the subsystem or pathway that their identifiers have in BiGG, VMH, KEGG or MetaCyc, so a group may be only a fragment of its pathway.

1. Glycerate kinase
   ATP + (R)-Glycerate → 3-Phospho-D-glycerate + ADP + H+  (cytosol)
   Genes: CLOINNGCF_027691005_13580

2. Glycerol kinase (reversible)
   ATP + Glycerol → ADP + Glycerol 3-phosphate + H+  (cytosol)
   Genes: CLOINNGCF_027691005_04365

3. NAD diphosphatase, peroxisomal
   H2O + NAD+ ⇌ AMP + NMN + 2 H+  (cytosol)
   Genes: CLOINNGCF_027691005_02730

Genes: CLOINNGCF_027691005_13580, CLOINNGCF_027691005_04365, CLOINNGCF_027691005_02730